The Consensus Genome-Scale Metabolic Model of Yeast (hongzhonglu/digital_cell_course): Terpenoid backbone biosynthesis
Organism: Saccharomyces cerevisiae S288C
10 reactions and 10 genes.

- 3-hydroxy-3-methylglutaryl-CoA + 2 H+ + 2 NADPH → (R)-mevalonate + CoA + 2 NADP(+) in the cytoplasm. hydroxymethylglutaryl CoA reductase (EC 1.1.1.34), encoded by HMG2 or HMG1. KEGG R02082; MetaNetX MNXR107304. alternative MetaNetX ID MNXR100659 (PR #220)
- (R)-mevalonate + ATP → (R)-5-phosphomevalonic acid + ADP + H+ in the cytoplasm. mevalonate kinase (atp) (EC 2.7.1.36), encoded by ERG12. KEGG R02245; MetaNetX MNXR101495.
- (R)-5-phosphomevalonic acid + ATP → (R)-5-diphosphomevalonic acid + ADP in the cytoplasm. phosphomevalonate kinase (EC 2.7.4.2), encoded by ERG8. KEGG R03245; MetaNetX MNXR103043.
- (R)-5-diphosphomevalonic acid + ATP → ADP + CO2 + isopentenyl diphosphate + phosphate in the cytoplasm. mevalonate pyrophoshate decarboxylase (EC 4.1.1.33), encoded by MVD1. KEGG R01121; MetaNetX MNXR97776.
- isopentenyl diphosphate + prenyl diphosphate(3-) → diphosphate + geranyl diphosphate in the cytoplasm. dimethylallyltranstransferase (EC 2.5.1.1, 2.5.1.10), encoded by ERG20. KEGG R01658; MetaNetX MNXR97512.
- geranyl diphosphate + isopentenyl diphosphate → farnesyl diphosphate + diphosphate in the cytoplasm. geranyltranstransferase (EC 2.5.1.1, 2.5.1.10), encoded by ERG20. KEGG R02003; MetaNetX MNXR99634.
- farnesyl diphosphate + isopentenyl diphosphate → geranylgeranyl diphosphate + diphosphate in the cytoplasm. farnesyltranstransferase (EC 2.5.1.-, 2.5.1.1, 2.5.1.10, 2.5.1.29), encoded by BTS1. PMID 7665600. KEGG R02061; MetaNetX MNXR99650.
- isopentenyl diphosphate ⇌ prenyl diphosphate(3-) in the cytoplasm. isopentenyl-diphosphate D-isomerase (EC 5.3.3.2), encoded by IDI1. KEGG R01123; MetaNetX MNXR100796.
- acetoacetyl-CoA + acetyl-CoA + H2O → 3-hydroxy-3-methylglutaryl-CoA + CoA + H+ in the mitochondrion. hydroxymethylglutaryl CoA synthase (EC 2.3.3.10), encoded by ERG13. KEGG R01978; MetaNetX MNXR107257.
- isopentenyl diphosphate + pentaprenyl diphosphate → diphosphate + hexaprenyl diphosphate in the mitochondrion. trans-pentaprenyltranstransferase (EC 2.5.1.-), encoded by COQ1. PMID 2198286. KEGG R05613; MetaNetX MNXR103150.